Reactions with no subsystem in an organism or community that the file does not name
Subsystem of workspaceWorkingMsiModel25Aug (franciscozorrilla/Chalmers-iGEM2018), a genome-scale metabolic model of an organism or community that the file does not name. It holds 1 reaction.

1. Oxidative Phosphorylation (Balanced)
   ADP + 2 H+ + 0.5 O2 + Pi → ATP + H2O  (system)